Riboflavin metabolism in Megamonas hypermegale
Subsystem of 158847.0 (lanl/friendlyNets), a genome-scale metabolic model of Megamonas hypermegale. It holds 9 reactions and 5 genes.
The model file names no subsystems; reactions are grouped by the subsystem or pathway that their identifiers have in BiGG, VMH, KEGG or MetaCyc, so a group may be only a fragment of its pathway.

- D-Ribulose5-phosphate -> Formate + 3-4-dihydroxy-2-butanone4-phosphate + H+ in the cytosol. D-ribulose 5-phosphate formate-lyase (L-3,4-dihydroxybutan-2-one 4-phosphate-forming) (EC 4.1.99.12), encoded by SNV00671.1.
- 4--1-D-Ribitylamino-5-aminouracil + 3-4-dihydroxy-2-butanone4-phosphate -> 6-7-Dimethyl-8--1-D-ribityllumazine + 2 H2O + Phosphate + H+ in the cytosol. 5-amino-6-(D-ribitylamino)uracil butanedionetransferase (EC 2.5.1.78), encoded by SNV00666.1.
- H+ + 2 6-7-Dimethyl-8--1-D-ribityllumazine -> Riboflavin + 4--1-D-Ribitylamino-5-aminouracil in the cytosol. 6,7-Dimethyl-8-(1-D-ribityl)lumazine:6,7-dimethyl-8-(1-D-ribityl)lumazine 2,3-butanediyltransferase (EC 2.5.1.9), encoded by SNV00674.1.
- Riboflavin + ATP -> FMN + ADP + H+ in the cytosol. ATP:riboflavin 5'-phosphotransferase (EC 2.7.1.26), encoded by SNV02157.1.
- ATP + FMN -> PPi + FAD in the cytosol. ATP:FMN adenylyltransferase (EC 2.7.7.2), encoded by SNV02157.1.
- GTP + 3 H2O -> 2,5-Diamino-6-(5'-phosphoribosylamino)-4-pyrimidineone + PPi + Formate + 3 H+ in the cytosol. GTP 7,8-8,9-dihydrolase (diphosphate-forming) (EC 3.5.4.25), encoded by SNV00671.1.
- H2O + H+ + 2,5-Diamino-6-(5'-phosphoribosylamino)-4-pyrimidineone -> 5-Amino-6--5-phosphoribosylaminouracil + NH3 in the cytosol. 2,5-Diamino-6-hydroxy-4-(5-phosphoribosylamino)-pyrimidine 2-aminohydrolase (EC 3.5.4.26), encoded by SNV00682.1.
- 5-Amino-6--5-phosphoribitylaminouracil + NADP <-> NADPH + H+ + 5-Amino-6--5-phosphoribosylaminouracil in the cytosol. 5-amino-6-(5-phosphoribitylamino)uracil:NADP+ 1'-oxidoreductase (EC 1.1.1.193), encoded by SNV00682.1.
- 2,5-diamino-6-ribitylamino-4(3H)-pyrimidinone 5'-phosphate + H2O + H+ -> NH3 + 5-Amino-6--5-phosphoribitylaminouracil in the cytosol. 2,5-diamino-6-ribitylamino-4(3H)-pyrimidinone 5'-phosphate deaminase (EC 3.5.4.-), encoded by SNV00682.1.

Genes: SNV00671.1, SNV02157.1, SNV00666.1, SNV00674.1, SNV00682.1